Benzoate degradation in Campylobacter jejuni subsp. jejuni NCTC 11168-BN148
Subsystem of Path2Models BMID000000142796, a genome-scale metabolic model of Campylobacter jejuni subsp. jejuni NCTC 11168-BN148. It holds 1 reaction and 2 genes.
The model assigns no subsystems; reactions are grouped by the KEGG pathway of their KEGG reaction, so a group may be only a fragment of its pathway. Arrows are two-way because the pipeline did not curate directions.

reaction | equation | compartment | EC | gene rule | PMID
MNXR59574_i: R03966 | (3E)-2-oxohex-3-enedioate <=> (3E)-2-oxohex-3-enedioate | intracellular | 5.3.2.-, 5.3.2.6 | BN148_0270 or BN148_1255 | -